One subsystem of Path2Models BMID000000141311, a genome-scale metabolic model of Treponema pallidum subsp. pallidum (strain SS14): 1 reaction and 1 gene.
The model assigns no subsystems; reactions are grouped by the KEGG pathway of their KEGG reaction, so a group may be only a fragment of its pathway. Arrows are two-way because the pipeline did not curate directions.

1. acyl-CoA:1-acyl-sn-glycerol-3-phosphate 2-O-acyltransferase, EC 2.3.1.51
   a 1,2-diacylglycerol-3-phosphate + CoA <-> 1-acyl-sn-glycerol 3-phosphate + acyl-CoA  (intracellular)
   Genes: TPASS_0361

Subsystem: Glycerolipid metabolism